One subsystem of AGORA2 Staphylococcus aureus subsp aureus D139, a genome-scale metabolic model of Staphylococcus aureus subsp aureus D139, version 2.01: 188 reactions and 152 genes (part 1 of 2).

- 2-Oxobutanoate [extracellular space] + H+ [extracellular space] <-> 2-Oxobutanoate [cytosol] + H+ [cytosol]. 2-Oxobutanoate transport via proton symport, reversible, no gene assigned.
- Acetaldehyde [extracellular space] <-> Acetaldehyde [cytosol]. Acetaldehyde Reversible Transport, no gene assigned.
- N-acetyl-D-glucosamine [extracellular space] + Phosphoenolpyruvate [cytosol] -> N-acetyl-D-glucosamine 6-phosphate(2-) [cytosol] + Pyruvate [cytosol]. N-Acetyl-D-glucosamine transport via PEP:Pyr PTS (EC 2.7.1.69), encoded by (SATG_RS04640 or SATG_RS11770) and (SATG_RS11770 or SATG_RS04640) and unknown gene and SATG_RS08415.
- N-acetylneuraminate [extracellular space] + ATP [cytosol] + H2O [cytosol] -> N-acetylneuraminate [cytosol] + ADP [cytosol] + H+ [cytosol] + phosphate [cytosol]. N-acetylneuraminic acid uptake via ABC transporter, no gene assigned.
- (R)-Acetoin [extracellular space] <-> (R)-Acetoin [cytosol]. R acetoin diffusion, no gene assigned.
- Acetate [extracellular space] <-> Acetate [cytosol]. acetate transporter, no gene assigned.
- Adenosine [extracellular space] + H+ [extracellular space] <-> Adenosine [cytosol] + H+ [cytosol]. Adenosine Transport Cnt3, encoded by SATG_RS05945.
- 2-Oxoglutarate [extracellular space] + H+ [extracellular space] <-> 2-Oxoglutarate [cytosol] + H+ [cytosol]. 2-oxoglutarate reversible transport via symport, encoded by SATG_RS17430.
- L-alanyl-L-aspartate [extracellular space] + ATP [cytosol] + H2O [cytosol] -> ADP [cytosol] + L-alanyl-L-aspartate [cytosol] + H+ [cytosol] + phosphate [cytosol]. L-alanyl-L-aspartate transport via ABC system, encoded by (SATG_RS07935 or SATG_RS18180 or SATG_RS18185) or (SATG_RS07925 or SATG_RS07965) or (SATG_RS07950 or SATG_RS07930) or SATG_RS16260 or (SATG_RS04475 or SATG_RS07945 or SATG_RS07940).
- L-alanyl-L-glutamine [extracellular space] + ATP [cytosol] + H2O [cytosol] -> ADP [cytosol] + L-alanyl-L-glutamine [cytosol] + H+ [cytosol] + phosphate [cytosol]. L-alanyl-L-glutamine transport via ABC system, encoded by (SATG_RS07935 or SATG_RS18180 or SATG_RS18185) or (SATG_RS07965 or SATG_RS07925) or (SATG_RS07930 or SATG_RS07950) or SATG_RS16260 or (SATG_RS07940 or SATG_RS04475 or SATG_RS07945).
- L-alanyl-L-glutamate [extracellular space] + ATP [cytosol] + H2O [cytosol] -> ADP [cytosol] + L-alanyl-L-glutamate [cytosol] + H+ [cytosol] + phosphate [cytosol]. L-alanyl-L-glutamate transport via ABC system, encoded by (SATG_RS18185 or SATG_RS18180 or SATG_RS07935) or (SATG_RS07965 or SATG_RS07925) or (SATG_RS07950 or SATG_RS07930) or SATG_RS16260 or (SATG_RS07945 or SATG_RS04475 or SATG_RS07940).
- L-alanylglycine [extracellular space] + ATP [cytosol] + H2O [cytosol] -> ADP [cytosol] + L-alanylglycine [cytosol] + H+ [cytosol] + phosphate [cytosol]. L-alanylglycine transport via ABC system, encoded by (SATG_RS07935 or SATG_RS18185 or SATG_RS18180) or (SATG_RS07965 or SATG_RS07925) or (SATG_RS07950 or SATG_RS07930) or SATG_RS16260 or (SATG_RS07940 or SATG_RS07945 or SATG_RS04475).
- L-alanyl-L-histidine [extracellular space] + ATP [cytosol] + H2O [cytosol] -> ADP [cytosol] + L-alanyl-L-histidine [cytosol] + H+ [cytosol] + phosphate [cytosol]. L-alanyl-L-histidine transport via ABC system, encoded by (SATG_RS18180 or SATG_RS18185 or SATG_RS07935) or (SATG_RS07965 or SATG_RS07925) or (SATG_RS07950 or SATG_RS07930) or SATG_RS16260 or (SATG_RS07940 or SATG_RS04475 or SATG_RS07945).
- L-alanyl-L-leucine [extracellular space] + ATP [cytosol] + H2O [cytosol] -> ADP [cytosol] + L-alanyl-L-leucine [cytosol] + H+ [cytosol] + phosphate [cytosol]. L-alanyl-L-leucine transport via ABC system, encoded by (SATG_RS07935 or SATG_RS18185 or SATG_RS18180) or (SATG_RS07965 or SATG_RS07925) or (SATG_RS07930 or SATG_RS07950) or SATG_RS16260 or (SATG_RS07945 or SATG_RS04475 or SATG_RS07940).
- L-alanine [extracellular space] <-> L-alanine [cytosol]. Transport of Alanine via Pat4, encoded by 585152.3.1687.peg or 585152.3.2426.peg.
- L-alanyl-L-threonine [extracellular space] + ATP [cytosol] + H2O [cytosol] -> ADP [cytosol] + L-alanyl-L-threonine [cytosol] + H+ [cytosol] + phosphate [cytosol]. L-alanyl-L-threonine transport via ABC system, encoded by (SATG_RS18185 or SATG_RS18180 or SATG_RS07935) or (SATG_RS07925 or SATG_RS07965) or (SATG_RS07950 or SATG_RS07930) or SATG_RS16260 or (SATG_RS07945 or SATG_RS04475 or SATG_RS07940).
- L-alanine [extracellular space] + H+ [extracellular space] -> L-alanine [cytosol] + H+ [cytosol]. L-alanine transport in via proton symport, no gene assigned.
- L-alanine [extracellular space] + Sodium [extracellular space] -> L-alanine [cytosol] + Sodium [cytosol]. Alanine-Sodium Symporter, encoded by SATG_RS08050.
- Arbutin [extracellular space] + Phosphoenolpyruvate [cytosol] -> Arbutin 6-phosphate [cytosol] + Pyruvate [cytosol]. arbutin transport via PEP:Pyr PTS, encoded by unknown genes and SATG_RS08415 and unknown genes.
- L-arabinose [extracellular space] + ATP [cytosol] + H2O [cytosol] -> ADP [cytosol] + L-arabinose [cytosol] + H+ [cytosol] + phosphate [cytosol]. L-arabinose transport via ABC system (EC 3.6.3.17), encoded by SATG_RS04350.
- L-arginine [extracellular space] + ATP [cytosol] + H2O [cytosol] -> ADP [cytosol] + L-arginine [cytosol] + H+ [cytosol] + phosphate [cytosol]. L-arginine transport via ABC system (EC 3.6.3.21), encoded by 585152.3.1215_30.peg.
- L-arginine [extracellular space] + Ornithine [cytosol] <-> L-arginine [cytosol] + Ornithine [extracellular space]. Y+Lat2 Utilized Transport, encoded by 585152.3.1021.peg or 585152.3.2632.peg.
- Arsenobetaine [extracellular space] + ATP [cytosol] + H2O [cytosol] -> ADP [cytosol] + Arsenobetaine [cytosol] + H+ [cytosol] + phosphate [cytosol]. arsenobetaine transport in via ABC system, encoded by SATG_RS07030 and unknown genes.
- Arsenobetaine [extracellular space] + H+ [extracellular space] <-> Arsenobetaine [cytosol] + H+ [cytosol]. arsenobetaine transport in via proton symport, encoded by SATG_RS09810 or SATG_RS14765.
- L-asparagine [extracellular space] + H+ [extracellular space] <-> L-asparagine [cytosol] + H+ [cytosol]. L-asparagine reversible transport via proton symport, no gene assigned.
- arsenite [extracellular space] <-> arsenite [cytosol]. arsenite transport via diffusion, encoded by SATG_RS17795 or SATG_RS12015.
- arsenate [extracellular space] <-> arsenate [cytosol]. Arsenate transport via permease, encoded by SATG_RS12015 or SATG_RS17795.
- L-aspartate [extracellular space] + ATP [cytosol] + H2O [cytosol] -> ADP [cytosol] + L-aspartate [cytosol] + H+ [cytosol] + phosphate [cytosol]. L-aspartate transport via ABC system (EC 3.6.3.21), encoded by SATG_RS10000 and unknown genes.
- L-aspartate [extracellular space] + H+ [extracellular space] <-> L-aspartate [cytosol] + H+ [cytosol]. L-aspartate reversible transport via proton symport, encoded by SATG_RS15810.
- ATP [cytosol] + Biotin [extracellular space] + H2O [cytosol] -> ADP [cytosol] + Biotin [cytosol] + H+ [cytosol] + phosphate [cytosol]. Biotin transport via ABC system, encoded by 585152.3.2252_16.peg.
- Benzamide [extracellular space] + H+ [extracellular space] <-> Benzamide [cytosol] + H+ [cytosol]. Benzamide transport via proton symport, no gene assigned.
- benzoate [cytosol] -> benzoate [extracellular space]. beta-glucuronidase reaction product export Benzoate, no gene assigned.
- calcium(2+) [extracellular space] + H+ [cytosol] -> calcium(2+) [cytosol] + H+ [extracellular space]. Calcium transport via proton antiport, irreversible, no gene assigned.
- ATP [cytosol] + Cadmium [cytosol] + H2O [cytosol] -> ADP [cytosol] + Cadmium [extracellular space] + H+ [cytosol] + phosphate [cytosol]. cadmium transport out via ABC system (EC 3.6.3.3, 3.6.3.46), encoded by SATG_RS17880 or SATG_RS16725.
- ATP [cytosol] + L-cysteinylglycine [extracellular space] + H2O [cytosol] -> ADP [cytosol] + L-cysteinylglycine [cytosol] + H+ [cytosol] + phosphate [cytosol]. L-cysteinylglycine transport via ABC system, encoded by (SATG_RS07935 or SATG_RS18180 or SATG_RS18185) or (SATG_RS07965 or SATG_RS07925) or (SATG_RS07950 or SATG_RS07930) or SATG_RS16260 or (SATG_RS07945 or SATG_RS04475 or SATG_RS07940).
- ATP [cytosol] + Choline [extracellular space] + H2O [cytosol] -> ADP [cytosol] + Choline [cytosol] + H+ [cytosol] + phosphate [cytosol]. choline transport via ABC system, encoded by (SATG_RS16155 and SATG_RS16150 and SATG_RS16140 and SATG_RS16145) or SATG_RS07035.
- Choline [extracellular space] + H+ [extracellular space] <-> Choline [cytosol] + H+ [cytosol]. choline transport via proton symport, reversible, encoded by SATG_RS17030.
- ATP [cytosol] + Choline sulfate [extracellular space] + H2O [cytosol] -> ADP [cytosol] + Choline sulfate [cytosol] + H+ [cytosol] + phosphate [cytosol]. Choline ABC transport, encoded by SATG_RS16150 and SATG_RS16140 and SATG_RS16145 and SATG_RS16155.
- CO2 [extracellular space] <-> CO2 [cytosol]. CO2 Transporter via Diffusion, no gene assigned.
- Co2+ [cytosol] <-> Co2+ [extracellular space]. cobalt transport in/out via permease (no H+), encoded by SATG_RS15610 or SATG_RS15780.
- ATP [cytosol] + L-Carnitine [extracellular space] + H2O [cytosol] -> ADP [cytosol] + L-Carnitine [cytosol] + H+ [cytosol] + phosphate [cytosol]. L-carnitine transport via ABC system, encoded by SATG_RS16150 and SATG_RS16145 and SATG_RS16140 and SATG_RS16155.
- ATP [cytosol] + crotonobetaine [extracellular space] + H2O [cytosol] -> ADP [cytosol] + crotonobetaine [cytosol] + H+ [cytosol] + phosphate [cytosol]. Crotono-betaine ABC transport, encoded by SATG_RS07030 and unknown genes.
- ATP [cytosol] + L-cysteine [extracellular space] + H2O [cytosol] -> ADP [cytosol] + L-cysteine [cytosol] + H+ [cytosol] + phosphate [cytosol]. L-cysteine transport via ABC system (EC 3.6.3.21), encoded by SATG_RS15945.
- Cytidine [extracellular space] + H+ [extracellular space] -> Cytidine [cytosol] + H+ [cytosol]. cytidine transport in via proton symport, encoded by SATG_RS05945.
- Cytidine [extracellular space] + Sodium [extracellular space] -> Cytidine [cytosol] + Sodium [cytosol]. Cytidine Transport in via Sodium Symport, encoded by SATG_RS04875.
- Diacetyl [cytosol] + H+ [extracellular space] -> Diacetyl [extracellular space] + H+ [cytosol]. diacetyl transport out via proton antiport, no gene assigned.
- 2-deoxyadenosine [extracellular space] + H+ [extracellular space] <-> 2-deoxyadenosine [cytosol] + H+ [cytosol]. deoxyadenosine transport in via proton symport reversible, encoded by SATG_RS05945 and unknown gene.
- D-alanine [extracellular space] + H+ [extracellular space] <-> D-alanine [cytosol] + H+ [cytosol]. D-Alanine Transport via Proton Symport, encoded by (SATG_RS11610 or SATG_RS16090) or SATG_RS09850 or ((SATG_RS16090 or SATG_RS11610) and unknown gene).
- Deoxycytidine [extracellular space] + H+ [extracellular space] <-> Deoxycytidine [cytosol] + H+ [cytosol]. deoxycytidine transport in via proton symport reversible, encoded by SATG_RS05945.
- ATP [cytosol] + Gemcitabine [extracellular space] + H2O [cytosol] -> ADP [cytosol] + Gemcitabine [cytosol] + H+ [cytosol] + phosphate [cytosol]. Gemcitabine (2,2-difluorodeoxycytidine) Purine nucleoside ABC transporter, no gene assigned.
- 2,2-Difluorodeoxyuridine [cytosol] -> 2,2-Difluorodeoxyuridine [extracellular space]. 2,2-Difluorodeoxyuridine export, no gene assigned.
- Deoxyguanosine [extracellular space] + H+ [extracellular space] -> Deoxyguanosine [cytosol] + H+ [cytosol]. deoxyguanosine transport in via proton symport, encoded by SATG_RS05945.
- Deoxyinosine [extracellular space] + H+ [extracellular space] -> Deoxyinosine [cytosol] + H+ [cytosol]. deoxyinosine transport in via proton symport, encoded by SATG_RS05945.
- ATP [cytosol] + 2-deoxy-D-ribose [extracellular space] + H2O [cytosol] -> ADP [cytosol] + 2-deoxy-D-ribose [cytosol] + H+ [cytosol] + phosphate [cytosol]. Deoxyribose transport via ABC system, encoded by SATG_RS04665 and unknown genes.
- H+ [extracellular space] + D-serine [extracellular space] <-> H+ [cytosol] + D-serine [cytosol]. d_Serine transport via proton symport, encoded by SATG_RS11610 or SATG_RS16090.
- Deoxyuridine [extracellular space] + H+ [extracellular space] -> Deoxyuridine [cytosol] + H+ [cytosol]. deoxyuridine transport in via proton symport, encoded by SATG_RS05945.
- H+ [extracellular space] + D-lactate [extracellular space] <-> H+ [cytosol] + D-lactate [cytosol]. D-Lactate Transport via Proton Symport, no gene assigned.
- Ethanol [extracellular space] + H+ [extracellular space] <-> Ethanol [cytosol] + H+ [cytosol]. ethanol reversible transport via proton symport, no gene assigned.
- L-Fucose 1-phosphate [extracellular space] + 2 phosphate [cytosol] <-> L-Fucose 1-phosphate [cytosol] + 2 phosphate [extracellular space]. Fucose 1-phosphate transport via phosphate antiport, encoded by SATG_RS04390.
- ATP [cytosol] + Fe2+ [extracellular space] + H2O [cytosol] -> ADP [cytosol] + Fe2+ [cytosol] + H+ [cytosol] + phosphate [cytosol]. iron (II) transport via ABC system, encoded by SATG_RS16855 or SATG_RS16685.
- ATP [cytosol] + Fe3+ [extracellular space] + H2O [cytosol] -> ADP [cytosol] + Fe3+ [cytosol] + H+ [cytosol] + phosphate [cytosol]. iron (III) transport via ABC system (EC 3.6.3.30), no gene assigned.
- Fe3+ [extracellular space] -> Fe3+ [cytosol]. iron III transport, encoded by SATG_RS05025 and SATG_RS05020.
- ATP [cytosol] + Ferrichrome [extracellular space] + H2O [cytosol] -> ADP [cytosol] + Ferrichrome [cytosol] + H+ [cytosol] + phosphate [cytosol]. Ferrichrome transport via ABC module, encoded by ((SATG_RS07100 or SATG_RS07095) and SATG_RS07105 and SATG_RS07110) or unknown genes and SATG_RS06645) or (SATG_RS14705 and SATG_RS14710) or (SATG_RS14715 or SATG_RS03910 or SATG_RS08180).
- ATP [cytosol] + 2 Citrate [extracellular space] + Fe3+ [extracellular space] + H2O [cytosol] -> ADP [cytosol] + 2 Citrate [cytosol] + Fe3+ [cytosol] + H+ [cytosol] + phosphate [cytosol]. iron (III) dicitrate transport via ABC system, encoded by SATG_RS06455.
- ATP [cytosol] + Folate [cytosol] + H2O [cytosol] -> ADP [cytosol] + Folate [extracellular space] + H+ [cytosol] + phosphate [cytosol]. Folate Transport by ABCa11, encoded by 585152.3.2190_26.peg or 585152.3.2191_27.peg or 585152.3.2192_27.peg.
- Formate [extracellular space] + H+ [extracellular space] <-> Formate [cytosol] + H+ [cytosol]. formate transport in via proton symport, encoded by SATG_RS15895.
- D-Fructose [extracellular space] + Phosphoenolpyruvate [cytosol] -> D-Fructose 1-phosphate [cytosol] + Pyruvate [cytosol]. D-fructose transport via PEP:Pyr PTS, encoded by SATG_RS06910 and SATG_RS06910 and SATG_RS06910 and SATG_RS08415 and unknown gene.
- D-Glucose 6-phosphate [extracellular space] + 2 phosphate [cytosol] -> D-Glucose 6-phosphate [cytosol] + 2 phosphate [extracellular space]. Glucose-6-phosphate transport via phosphate antiport, encoded by SATG_RS04390.
- galactitol [extracellular space] + Phosphoenolpyruvate [cytosol] -> Galactitol 1-phosphate [cytosol] + Pyruvate [cytosol]. Galactitol transport via PEP:Pyr PTS, encoded by SATG_RS04540 and SATG_RS04535 and SATG_RS08415 and unknown gene and SATG_RS04530.
- ATP [cytosol] + D-Galactose [extracellular space] + H2O [cytosol] -> ADP [cytosol] + D-Galactose [cytosol] + H+ [cytosol] + phosphate [cytosol]. D-galactose transport via ABC system (EC 3.6.3.17), no gene assigned.
- D-Glucosamine [extracellular space] + Phosphoenolpyruvate [cytosol] -> D-Glucosamine 6-phosphate [cytosol] + Pyruvate [cytosol]. D-glucosamine transport via PEP:Pyr PTS, encoded by SATG_RS08415 and unknown gene.
- ATP [cytosol] + gamma-butyrobetaine [extracellular space] + H2O [cytosol] -> ADP [cytosol] + gamma-butyrobetaine [cytosol] + H+ [cytosol] + phosphate [cytosol]. gbbtn[c] ABC transport, encoded by unknown gene and SATG_RS07030 and unknown gene.
- D-gluconate [extracellular space] + H+ [extracellular space] <-> D-gluconate [cytosol] + H+ [cytosol]. D-gluconate transport via proton symport, reversible, encoded by SATG_RS16445.
- ATP [cytosol] + D-glucose [extracellular space] + H2O [cytosol] -> ADP [cytosol] + D-glucose [cytosol] + H+ [cytosol] + phosphate [cytosol]. D-glucose transport via ABC system (EC 3.6.3.17), encoded by SATG_RS04350.
- D-glucose [extracellular space] + Phosphoenolpyruvate [cytosol] -> D-Glucose 6-phosphate [cytosol] + Pyruvate [cytosol]. D-glucose transport via PEP:Pyr PTS, encoded by ((SATG_RS04265 or SATG_RS16625) and (SATG_RS04265 or SATG_RS16625) and (SATG_RS16625 or SATG_RS10215 or SATG_RS04265)) or (SATG_RS08415 and unknown gene and (SATG_RS16625 or SATG_RS04265) and (SATG_RS10215 or SATG_RS16625 or SATG_RS04265) and (SATG_RS16625 or SATG_RS04265)) or (SATG_RS04510 and SATG_RS04510).
- ATP [cytosol] + L-glutamine [extracellular space] + H2O [cytosol] -> ADP [cytosol] + L-glutamine [cytosol] + H+ [cytosol] + phosphate [cytosol]. L-glutamine transport via ABC system (EC 3.6.3.21), encoded by 585152.3.1214_24.peg.
- ATP [cytosol] + L-glutamate [extracellular space] + H2O [cytosol] -> ADP [cytosol] + L-glutamate [cytosol] + H+ [cytosol] + phosphate [cytosol]. L-glutamate transport via ABC system (EC 3.6.3.21), encoded by (SATG_RS10000 and unknown genes or SATG_RS12545.
- L-glutamate [extracellular space] + H+ [extracellular space] <-> L-glutamate [cytosol] + H+ [cytosol]. L-glutamate transport via proton symport, reversible, encoded by SATG_RS15810.
- ATP [cytosol] + Glycyl-L-asparagine [extracellular space] + H2O [cytosol] -> ADP [cytosol] + Glycyl-L-asparagine [cytosol] + H+ [cytosol] + phosphate [cytosol]. Glycyl-L-asparagine transport via ABC system, encoded by (SATG_RS07935 or SATG_RS18180 or SATG_RS18185) or (SATG_RS07925 or SATG_RS07965) or (SATG_RS07950 or SATG_RS07930) or SATG_RS16260 or (SATG_RS07940 or SATG_RS07945 or SATG_RS04475).
- ATP [cytosol] + Glycyl-L-aspartate [extracellular space] + H2O [cytosol] -> ADP [cytosol] + Glycyl-L-aspartate [cytosol] + H+ [cytosol] + phosphate [cytosol]. Glycyl-L-aspartate transport via ABC system, encoded by (SATG_RS07935 or SATG_RS18180 or SATG_RS18185) or (SATG_RS07965 or SATG_RS07925) or (SATG_RS07930 or SATG_RS07950) or SATG_RS16260 or (SATG_RS07940 or SATG_RS04475 or SATG_RS07945).
- ATP [cytosol] + glycine betaine [extracellular space] + H2O [cytosol] -> ADP [cytosol] + glycine betaine [cytosol] + H+ [cytosol] + phosphate [cytosol]. Glycine betaine transport via ABC system, encoded by (unknown gene and SATG_RS07030 and unknown gene) or SATG_RS07030.
- glycine betaine [extracellular space] + H+ [extracellular space] <-> glycine betaine [cytosol] + H+ [cytosol]. Glycine betaine transport via proton symport, reversible, encoded by SATG_RS14765 or SATG_RS09810.
- Glycerol 3-phosphate [extracellular space] + H+ [extracellular space] -> Glycerol 3-phosphate [cytosol] + H+ [cytosol]. glycerol-3-phosphate transport in via proton symport irreversible, encoded by SATG_RS04990.
- ATP [cytosol] + Gly-Cys [extracellular space] + H2O [cytosol] -> ADP [cytosol] + Gly-Cys [cytosol] + H+ [cytosol] + phosphate [cytosol]. Gly-Cys ABC transporter, encoded by (SATG_RS18180 or SATG_RS18185 or SATG_RS07935) or (SATG_RS07965 or SATG_RS07925) or (SATG_RS07930 or SATG_RS07950) or SATG_RS16260 or (SATG_RS07945 or SATG_RS04475 or SATG_RS07940).
- Glycerol [cytosol] <-> Glycerol [extracellular space]. Glycerol Transport via Channel, encoded by SATG_RS09545.
- ATP [cytosol] + Glycyl-L-glutamine [extracellular space] + H2O [cytosol] -> ADP [cytosol] + Glycyl-L-glutamine [cytosol] + H+ [cytosol] + phosphate [cytosol]. Glycyl-L-glutamine transport via ABC system, encoded by (SATG_RS07935 or SATG_RS18180 or SATG_RS18185) or (SATG_RS07965 or SATG_RS07925) or (SATG_RS07950 or SATG_RS07930) or SATG_RS16260 or (SATG_RS07940 or SATG_RS07945 or SATG_RS04475).
- ATP [cytosol] + Glycyl-L-glutamate [extracellular space] + H2O [cytosol] -> ADP [cytosol] + Glycyl-L-glutamate [cytosol] + H+ [cytosol] + phosphate [cytosol]. Glycyl-L-glutamate transport via ABC system, encoded by (SATG_RS07935 or SATG_RS18185 or SATG_RS18180) or (SATG_RS07925 or SATG_RS07965) or (SATG_RS07950 or SATG_RS07930) or SATG_RS16260 or (SATG_RS07945 or SATG_RS04475 or SATG_RS07940).
- Glycylleucine [extracellular space] + H+ [extracellular space] -> Glycylleucine [cytosol] + H+ [cytosol]. Transport of Glycylleucine by the Apical Pept1 Amino Acid Transporters, encoded by (SATG_RS18180 or SATG_RS18185 or SATG_RS07935) or (SATG_RS07965 or SATG_RS07925) or (SATG_RS07950 or SATG_RS07930) or SATG_RS16260 or (SATG_RS07940 or SATG_RS07945 or SATG_RS04475).
- ATP [cytosol] + Glycyl-L-methionine [extracellular space] + H2O [cytosol] -> ADP [cytosol] + Glycyl-L-methionine [cytosol] + H+ [cytosol] + phosphate [cytosol]. Glycyl-L-methionine transport via ABC system, encoded by (SATG_RS07935 or SATG_RS18185 or SATG_RS18180) or (SATG_RS07965 or SATG_RS07925) or (SATG_RS07950 or SATG_RS07930) or SATG_RS16260 or (SATG_RS07940 or SATG_RS07945 or SATG_RS04475).

Subsystem: Transport, extracellular